One subsystem of The Consensus Genome-Scale Metabolic Model of Yeast (hongzhonglu/digital_cell_course), a genome-scale metabolic model of Saccharomyces cerevisiae S288C: 6 reactions and 3 genes.

1. Putative lipoate-protein ligase A (EC 6.3.1.20) (Altered inheritance rate of mitochondria protein 22)
   ATP + H+ + (R)-Lipoate -> diphosphate + Lipoyl-AMP  (cytoplasm)
   Genes: AIM22 [YJL046W]
   KEGG R07770; MetaNetX MNXR101081
   Note: added after new annotation (PR #142)

2. [lipoyl-carrier protein]-L-lysine:lipoate ligase (AMP-forming), EC 6.3.1.20
   ATP + (R)-Lipoate + Apoprotein -> AMP + diphosphate + Protein N6-(lipoyl)lysine  (cytoplasm)
   Genes: AIM22 [YJL046W]
   KEGG R11143; MetaNetX MNXR114442
   Note: added after new annotation (PR #142)

3. octanoyl-[acp]:protein N6-octanoyltransferase, EC 2.3.1.181
   octanoyl-ACP + Apoprotein <-> ACP1 + Protein N6-(octanoyl)lysine  (mitochondrion)
   Genes: LIP2 [YLR239C]
   KEGG R07766; MetaNetX MNXR111354
   Note: added after new annotation (PR #142)

4. lipoyl-[acp]:protein N6-lipoyltransferase, EC 2.3.1.181
   Apoprotein + Lipoyl-[acp] <-> ACP1 + Protein N6-(lipoyl)lysine  (mitochondrion)
   Genes: LIP2 [YLR239C]
   KEGG R07769; MetaNetX MNXR111357
   Note: added after new annotation (PR #142)

5. protein N6-(octanoyl)lysine:sulfur sulfurtransferase, EC 2.8.1.8
   2 S-adenosyl-L-methionine + Protein N6-(octanoyl)lysine + 2 Sulfur donor <-> 2 L-methionine + Protein N6-(lipoyl)lysine + 2 5'-Deoxyadenosine  (mitochondrion)
   Genes: LIP5 [YOR196C]
   KEGG R07767; MetaNetX MNXR111355
   Note: added after new annotation (PR #142)

6. octanoyl-[acp]:sulfur sulfurtransferase, EC 2.8.1.8
   octanoyl-ACP + 2 S-adenosyl-L-methionine + 2 Sulfur donor <-> 2 L-methionine + Lipoyl-[acp] + 2 5'-Deoxyadenosine  (mitochondrion)
   Genes: LIP5 [YOR196C]
   KEGG R07768; MetaNetX MNXR111356
   Note: added after new annotation (PR #142)

Genes: AIM22, LIP2, LIP5

Subsystem: Lipoic acid metabolism